1041522.3 (emmamglass/ProbioticsAndWomensHealth): Geraniol degradation
Organism: Mycobacterium colombiense CECT 3035
8 reactions and 60 genes.
The model file names no subsystems; reactions are grouped by the subsystem or pathway that their identifiers have in BiGG, VMH, KEGG or MetaCyc, so a group may be only a fragment of its pathway.
The model names genes by KEGG entries, such as mmal:CKJ54_08380. These are probably homologs, not this organism's own genes.

1. 3-hydroxy-5-methylhex-4-enoyl-CoA hydro-lyase (rxn07882_c), EC 4.2.1.-, 4.2.1.17
   (2E)-5-Methylhexa-2,4-dienoyl-CoA + H2O ⇌ 3-Hydroxy-5-methylhex-4-enoyl-CoA  (cytosol)
   Genes: mmal:CKJ54_08380 or mit:OCO_09560 or mia:OCU_34070 or gpo:GPOL_c25240 or mfj:MFLOJ_30940 or rav:AAT18_04020 or mchi:AN480_02875 or mhas:MHAS_00736 or sok:D0B54_16600 or mav:MAV_2954 or mye:AB431_01850 or mfj:MFLOJ_07420 or mhad:B586_03625 or mpa:MAP_4136 or mmm:W7S_17590 or psuu:Psuf_059200 or mit:OCO_11930 or mit:OCO_43910 or mit:OCO_07210 or myo:OEM_11110 or mit:OCO_45890 or mit:OCO_27820 or mmal:CKJ54_03765 or myo:OEM_14500 or mmal:CKJ54_07475 or mavi:RC58_00540 or mia:OCU_09020 or mmal:CKJ54_02520 or mia:OCU_08540 or mmal:CKJ54_08285 or mdu:MDUV_10150 or mav:MAV_0247 or mhas:MHAS_03101 or mmal:CKJ54_17920 or mao:MAP4_2839 or mxe:MYXE_08310 or myo:OEM_37940 or mmv:MYCMA_0431 or mav:MAV_3307 or mmal:CKJ54_02690 or mcht:MCHIJ_42380 or gpo:GPOL_c25210 or mmm:W7S_16850 or mit:OCO_44260

2. 3-hydroxy-5-methylhex-4-enoyl-CoA:NAD+ oxidoreductase (rxn07883_c), EC 1.1.1.35
   NAD + 3-Hydroxy-5-methylhex-4-enoyl-CoA ⇌ 5-Methyl-3-oxo-4-hexenoyl-CoA + NADH + H+  (cytosol)
   Genes: mia:OCU_08540

3. 3-methylcrotonyl-CoA:acetyl-CoA C-acyltransferase (rxn07884_c), EC 2.3.1.-, 2.3.1.16
   5-Methyl-3-oxo-4-hexenoyl-CoA + CoA ⇌ Acetyl-CoA + Dimethylacryloyl-CoA  (cytosol)
   Genes: mshg:MSG_03241 or mmal:CKJ54_19175 or mmm:W7S_03540 or rav:AAT18_09990 or mia:OCU_11800 or myo:OEM_07820 or amd:AMED_7190 or mshg:MSG_01740

4. 7-methyl-3-oxo-6-octenoyl-CoA:acetyl-CoA C-acyltransferase (rxn07880_c), EC 2.3.1.-, 2.3.1.16
   CoA + 7-Methyl-3-oxo-6-octenoyl-CoA ⇌ 5-Methylhex-4-enoyl-CoA + Acetyl-CoA  (cytosol)
   Genes: mshg:MSG_03241 or mmal:CKJ54_19175 or mmm:W7S_03540 or rav:AAT18_09990 or mia:OCU_11800 or myo:OEM_07820 or amd:AMED_7190 or mshg:MSG_01740

5. rxn07876 (rxn07876_c), EC 1.2.1.-
   (R)-(+)-Citronellal + H2O + NAD ⇌ Citronellate + NADH + 2 H+  (cytosol)
   Genes: mav:MAV_0855 or myo:OEM_38380 or mmal:CKJ54_19110 or mxe:MYXE_08260 or fre:Franean1_6842

6. rxn07885 (rxn07885_c), EC 1.2.1.-
   (S)-(-)-Citronellal + H2O + NAD ⇌ NADH + 2 H+ + Citronellate  (cytosol)
   Genes: mav:MAV_0855 or myo:OEM_38380 or mmal:CKJ54_19110 or mxe:MYXE_08260 or fre:Franean1_6842

7. citronellyl-CoA ligase (rxn07877_c), EC 6.2.1.-
   ATP + CoA + Citronellate → Citronellyl-CoA + PPi + AMP + H+  (cytosol)
   Genes: pfl:PFL_4344 or saln:SALB1_1781

8. 3-Hydroxy-3-(4-Methylpent-3-En-1-Yl)Glutaryl-Coa Acetate-Lyase (7-Methyl-3-Oxooct-6-Enoyl-Coa-Forming) (rxn07879_c), EC 4.1.3.26, 4.1.3.4
   3-Hydroxy-3-(4-methylpent-3-en-1-yl)glutaryl-CoA ⇌ 7-Methyl-3-oxo-6-octenoyl-CoA + Acetate  (cytosol)
   Genes: mmal:CKJ54_18410

Genes: mmal:CKJ54_08380, mit:OCO_09560, mia:OCU_34070, gpo:GPOL_c25240, mfj:MFLOJ_30940, rav:AAT18_04020, mchi:AN480_02875, mhas:MHAS_00736, sok:D0B54_16600, mav:MAV_2954, mye:AB431_01850, mfj:MFLOJ_07420, mhad:B586_03625, mpa:MAP_4136, mmm:W7S_17590, psuu:Psuf_059200, mit:OCO_11930, mit:OCO_43910, mit:OCO_07210, myo:OEM_11110, mit:OCO_45890, mit:OCO_27820, mmal:CKJ54_03765, myo:OEM_14500, mmal:CKJ54_07475, mavi:RC58_00540, mia:OCU_09020, mmal:CKJ54_02520, mia:OCU_08540, mmal:CKJ54_08285, mdu:MDUV_10150, mav:MAV_0247, mhas:MHAS_03101, mmal:CKJ54_17920, mao:MAP4_2839, mxe:MYXE_08310, myo:OEM_37940, mmv:MYCMA_0431, mav:MAV_3307, mmal:CKJ54_02690, mcht:MCHIJ_42380, gpo:GPOL_c25210, mmm:W7S_16850, mit:OCO_44260, mav:MAV_0855, myo:OEM_38380, mmal:CKJ54_19110, mxe:MYXE_08260, fre:Franean1_6842, pfl:PFL_4344, saln:SALB1_1781, mmal:CKJ54_18410, mshg:MSG_03241, mmal:CKJ54_19175, mmm:W7S_03540, rav:AAT18_09990, mia:OCU_11800, myo:OEM_07820, amd:AMED_7190, mshg:MSG_01740